Glyoxylate and dicarboxylate metabolism in Ligilactobacillus salivarius
Subsystem of Ligilactobacillus_salivarius_MAG_02__testmultiplegenomes.RAST.fbamodel (TheMEMOLab/SalmonMicrobialGenomeAtlas_SMGA), a genome-scale metabolic model of Ligilactobacillus salivarius. It holds 3 reactions and 2 genes.
The model file names no subsystems; reactions are grouped by the subsystem or pathway that their identifiers have in BiGG, VMH, KEGG or MetaCyc, so a group may be only a fragment of its pathway.

1. Glycerate NAD plus oxidoreductase, EC 1.1.1.60
   NAD + Glycerate <=> NADH + H+ + Tartronate semialdehyde  (cytosol_0)
   Genes: Ligilactobacillus_salivarius_MAG_02__testmultiplegenomes.RAST.CDS.12

2. Glycerate NADP plus oxidoreductase, EC 1.1.1.60
   NADP + Glycerate <=> NADPH + H+ + Tartronate semialdehyde  (cytosol_0)
   Genes: Ligilactobacillus_salivarius_MAG_02__testmultiplegenomes.RAST.CDS.12

3. 2-Phosphoglycolate phosphohydrolase, EC 3.1.3.18
   H2O + 2-Phosphoglycolate => Phosphate + Glycolate  (cytosol_0)
   Genes: Ligilactobacillus_salivarius_MAG_02__testmultiplegenomes.RAST.CDS.1647

Genes: Ligilactobacillus_salivarius_MAG_02__testmultiplegenomes.RAST.CDS.12, Ligilactobacillus_salivarius_MAG_02__testmultiplegenomes.RAST.CDS.1647